Cell Envelope Biosynthesis in an organism or community that the file does not name
Subsystem of NGO_556 (aimeepotter/Gc_GENRE_2022), a genome-scale metabolic model of an organism or community that the file does not name. It holds 92 reactions and 30 genes.
The model file names no subsystems; reactions are grouped by the subsystem or pathway that their identifiers have in BiGG, VMH, KEGG or MetaCyc, so a group may be only a fragment of its pathway.

- Acetoacetyl-ACP + H + Nicotinamide-adenine-dinucleotide-phosphate--reduced <-> 3R-3-Hydroxyacyl-acyl-carrier-protein + Nicotinamide-adenine-dinucleotide-phosphate in the cytosol. 3-oxoacyl-[acyl-carrier-protein] reductase (n-C4:0) (EC 1.1.1.100), encoded by NGO2163 or NGO2163.
- 3R-3-Hydroxyacyl-acyl-carrier-protein -> But-2-enoyl-acyl-carrier-protein + H2O in the cytosol. 3-hydroxyacyl-[acyl-carrier-protein] dehydratase (n-C4:0) (EC 4.2.1.58), encoded by NGO1804.
- But-2-enoyl-acyl-carrier-protein + H + Nicotinamide-adenine-dinucleotide--reduced -> Butyryl-ACP-n-C40ACP + Nicotinamide-adenine-dinucleotide in the cytosol. Enoyl-[acyl-carrier-protein] reductase (NADH) (n-C4:0) (EC 2.3.1.-), encoded by NGO1666.
- Butyryl-ACP-n-C40ACP + H + Malonyl-acyl-carrier-protein -> 3-Oxohexanoyl-acyl-carrier-protein + acyl-carrier-protein + CO2 in the cytosol. 3-oxoacyl-[acyl-carrier-protein] synthase (n-C6:0) (EC 2.3.1.86), encoded by NGO1763.
- 3-Oxohexanoyl-acyl-carrier-protein + H + Nicotinamide-adenine-dinucleotide-phosphate--reduced <-> R-3-Hydroxyhexanoyl-acyl-carrier-protein + Nicotinamide-adenine-dinucleotide-phosphate in the cytosol. 3-oxoacyl-[acyl-carrier-protein] reductase (n-C6:0) (EC 1.1.1.100, 2.3.1.-, 2.3.1.85), encoded by NGO2163 or NGO2163.
- R-3-Hydroxyhexanoyl-acyl-carrier-protein -> H2O + trans-Hex-2-enoyl-acyl-carrier-protein in the cytosol. 3-hydroxyacyl-[acyl-carrier-protein] dehydratase (n-C6:0) (EC 2.3.1.-, 2.3.1.85, 2.3.1.86), encoded by NGO1804.
- H + Nicotinamide-adenine-dinucleotide--reduced + trans-Hex-2-enoyl-acyl-carrier-protein -> Hexanoyl-ACP-n-C60ACP + Nicotinamide-adenine-dinucleotide in the cytosol. Enoyl-[acyl-carrier-protein] reductase (NADH) (n-C6:0) (EC 2.3.1.-), encoded by NGO1666.
- H + Hexanoyl-ACP-n-C60ACP + Malonyl-acyl-carrier-protein -> 3-Oxooctanoyl-acyl-carrier-protein + acyl-carrier-protein + CO2 in the cytosol. 3-oxoacyl-[acyl-carrier-protein] synthase (n-C8:0) (EC 2.3.1.86), encoded by NGO1763.
- 3-Oxooctanoyl-acyl-carrier-protein + H + Nicotinamide-adenine-dinucleotide-phosphate--reduced <-> R-3-Hydroxyoctanoyl-acyl-carrier-protein + Nicotinamide-adenine-dinucleotide-phosphate in the cytosol. 3-oxoacyl-[acyl-carrier-protein] reductase (n-C8:0) (EC 1.1.1.100, 2.3.1.-, 2.3.1.85), encoded by NGO2163 or NGO2163.
- R-3-Hydroxyoctanoyl-acyl-carrier-protein -> H2O + trans-Oct-2-enoyl-acyl-carrier-protein in the cytosol. 3-hydroxyacyl-[acyl-carrier-protein] dehydratase (n-C8:0) (EC 2.3.1.-, 2.3.1.85, 2.3.1.86), encoded by NGO1804.
- H + Nicotinamide-adenine-dinucleotide--reduced + trans-Oct-2-enoyl-acyl-carrier-protein -> Nicotinamide-adenine-dinucleotide + Octanoyl-ACP-n-C80ACP in the cytosol. Enoyl-[acyl-carrier-protein] reductase (NADH) (n-C8:0) (EC 2.3.1.-), encoded by NGO1666.
- H + Malonyl-acyl-carrier-protein + Octanoyl-ACP-n-C80ACP -> 3-Oxodecanoyl-acyl-carrier-protein + acyl-carrier-protein + CO2 in the cytosol. 3-oxoacyl-[acyl-carrier-protein] synthase (n-C10:0) (EC 2.3.1.86), encoded by NGO1763.
- 3-Oxodecanoyl-acyl-carrier-protein + H + Nicotinamide-adenine-dinucleotide-phosphate--reduced <-> R-3-Hydroxydecanoyl-acyl-carrier-protein + Nicotinamide-adenine-dinucleotide-phosphate in the cytosol. 3-oxoacyl-[acyl-carrier-protein] reductase (n-C10:0) (EC 1.1.1.100, 2.3.1.-, 2.3.1.85), encoded by NGO2163 or NGO2163.
- R-3-Hydroxydecanoyl-acyl-carrier-protein -> H2O + trans-Dec-2-enoyl-acyl-carrier-protein in the cytosol. 3-hydroxyacyl-[acyl-carrier-protein] dehydratase (n-C10:0) (EC 2.3.1.-, 2.3.1.85, 2.3.1.86), encoded by NGO1804.
- H + Nicotinamide-adenine-dinucleotide--reduced + trans-Dec-2-enoyl-acyl-carrier-protein -> Decanoyl-ACP-n-C100ACP + Nicotinamide-adenine-dinucleotide in the cytosol. Enoyl-[acyl-carrier-protein] reductase (NADH) (n-C10:0) (EC 2.3.1.-), encoded by NGO1666.
- Decanoyl-ACP-n-C100ACP + H + Malonyl-acyl-carrier-protein -> 3-Oxododecanoyl-acyl-carrier-protein + acyl-carrier-protein + CO2 in the cytosol. 3-oxoacyl-[acyl-carrier-protein] synthase (n-C12:0) (EC 2.3.1.86), encoded by NGO1763.
- 3-Oxododecanoyl-acyl-carrier-protein + H + Nicotinamide-adenine-dinucleotide-phosphate--reduced <-> R-3-Hydroxydodecanoyl-acyl-carrier-protein + Nicotinamide-adenine-dinucleotide-phosphate in the cytosol. 3-oxoacyl-[acyl-carrier-protein] reductase (n-C12:0) (EC 1.1.1.100, 2.3.1.-, 2.3.1.85), encoded by NGO2163 or NGO2163.
- R-3-Hydroxydodecanoyl-acyl-carrier-protein -> H2O + trans-Dodec-2-enoyl-acyl-carrier-protein in the cytosol. 3-hydroxyacyl-[acyl-carrier-protein] dehydratase (n-C12:0) (EC 2.3.1.-, 2.3.1.85, 2.3.1.86), encoded by NGO1804.
- H + Nicotinamide-adenine-dinucleotide--reduced + trans-Dodec-2-enoyl-acyl-carrier-protein -> Dodecanoyl-ACP-n-C120ACP + Nicotinamide-adenine-dinucleotide in the cytosol. Enoyl-[acyl-carrier-protein] reductase (NADH) (n-C12:0) (EC 2.3.1.-), encoded by NGO1666.
- Dodecanoyl-ACP-n-C120ACP + H + Malonyl-acyl-carrier-protein -> 3-Oxotetradecanoyl-acyl-carrier-protein + acyl-carrier-protein + CO2 in the cytosol. 3-oxoacyl-[acyl-carrier-protein] synthase (n-C14:0) (EC 2.3.1.86), encoded by NGO1763.
- 3-Oxotetradecanoyl-acyl-carrier-protein + H + Nicotinamide-adenine-dinucleotide-phosphate--reduced <-> R-3-Hydroxytetradecanoyl-acyl-carrier-protein + Nicotinamide-adenine-dinucleotide-phosphate in the cytosol. 3-oxoacyl-[acyl-carrier-protein] reductase (n-C14:0) (EC 1.1.1.100, 2.3.1.-, 2.3.1.85), encoded by NGO2163 or NGO2163.
- R-3-Hydroxytetradecanoyl-acyl-carrier-protein -> H2O + trans-Tetradec-2-enoyl-acyl-carrier-protein in the cytosol. 3-hydroxyacyl-[acyl-carrier-protein] dehydratase (n-C14:0) (EC 2.3.1.-, 2.3.1.85, 2.3.1.86), encoded by NGO1804.
- H + Nicotinamide-adenine-dinucleotide--reduced + trans-Tetradec-2-enoyl-acyl-carrier-protein -> Myristoyl-ACP-n-C140ACP + Nicotinamide-adenine-dinucleotide in the cytosol. Enoyl-[acyl-carrier-protein] reductase (NADH) (n-C14:0) (EC 2.3.1.-), encoded by NGO1666.
- H + Malonyl-acyl-carrier-protein + Myristoyl-ACP-n-C140ACP -> 3-Oxohexadecanoyl-acyl-carrier-protein + acyl-carrier-protein + CO2 in the cytosol. 3-oxoacyl-[acyl-carrier-protein] synthase (n-C16:0) (EC 2.3.1.86), encoded by NGO1763.
- 3-Oxohexadecanoyl-acyl-carrier-protein + H + Nicotinamide-adenine-dinucleotide-phosphate--reduced <-> R-3-hydroxypalmitoyl-acyl-carrier-protein + Nicotinamide-adenine-dinucleotide-phosphate in the cytosol. 3-oxoacyl-[acyl-carrier-protein] reductase (n-C16:0) (EC 1.1.1.100, 2.3.1.-, 2.3.1.85), encoded by NGO2163 or NGO2163.
- R-3-hydroxypalmitoyl-acyl-carrier-protein -> H2O + trans-Hexadec-2-enoyl-acyl-carrier-protein in the cytosol. 3-hydroxyacyl-[acyl-carrier-protein] dehydratase (n-C16:0) (EC 2.3.1.-, 2.3.1.85, 2.3.1.86), encoded by NGO1804.
- H + Nicotinamide-adenine-dinucleotide--reduced + trans-Hexadec-2-enoyl-acyl-carrier-protein -> Nicotinamide-adenine-dinucleotide + Palmitoyl-ACP-n-C160ACP in the cytosol. Enoyl-[acyl-carrier-protein] reductase (NADH) (n-C16:0) (EC 1.3.1.9), encoded by NGO1666.
- H + Malonyl-acyl-carrier-protein + Palmitoyl-ACP-n-C160ACP -> 3-Oxooctadecanoyl-acyl-carrier-protein + acyl-carrier-protein + CO2 in the cytosol. 3-oxoacyl-[acyl-carrier-protein] synthase (n-C18:0) (EC 2.3.1.41), encoded by NGO1763.
- 3-Oxooctadecanoyl-acyl-carrier-protein + H + Nicotinamide-adenine-dinucleotide-phosphate--reduced <-> R-3-Hydroxyoctadecanoyl-acyl-carrier-protein + Nicotinamide-adenine-dinucleotide-phosphate in the cytosol. 3-oxoacyl-[acyl-carrier-protein] reductase (n-C18:0) (EC 1.1.1.100), encoded by NGO2163 or NGO2163.
- R-3-Hydroxyoctadecanoyl-acyl-carrier-protein -> H2O + trans-octadec-2-enoyl-acyl-carrier-protein in the cytosol. 3-hydroxyacyl-[acyl-carrier-protein] dehydratase (n-C18:0) (EC 2.3.1.-, 4.2.1.-, 4.2.1.61), encoded by NGO1804.
- H + Nicotinamide-adenine-dinucleotide--reduced + trans-octadec-2-enoyl-acyl-carrier-protein -> Nicotinamide-adenine-dinucleotide + Octadecanoyl-ACP-n-C180ACP in the cytosol. Enoyl-[acyl-carrier-protein] reductase (NADH) (n-C18:0) (EC 1.3.1.9), encoded by NGO1666.
- H + Nicotinamide-adenine-dinucleotide-phosphate--reduced + trans-octadec-2-enoyl-acyl-carrier-protein -> Nicotinamide-adenine-dinucleotide-phosphate + Octadecanoyl-ACP-n-C180ACP in the cytosol. Enoyl-[acyl-carrier-protein] reductase (NADPH) (n-C18:0) (EC 1.3.1.10), encoded by NGO1666.
- H + Nicotinamide-adenine-dinucleotide-phosphate--reduced + trans-Hexadec-2-enoyl-acyl-carrier-protein -> Nicotinamide-adenine-dinucleotide-phosphate + Palmitoyl-ACP-n-C160ACP in the cytosol. Enoyl-[acyl-carrier-protein] reductase (NADPH) (n-C16:0) (EC 1.3.1.10), encoded by NGO1666.
- H + Nicotinamide-adenine-dinucleotide-phosphate--reduced + trans-Tetradec-2-enoyl-acyl-carrier-protein -> Myristoyl-ACP-n-C140ACP + Nicotinamide-adenine-dinucleotide-phosphate in the cytosol. Enoyl-[acyl-carrier-protein] reductase (NADPH) (n-C14:0) (EC 2.3.1.86), encoded by NGO1666.
- H + Nicotinamide-adenine-dinucleotide-phosphate--reduced + trans-Dodec-2-enoyl-acyl-carrier-protein -> Dodecanoyl-ACP-n-C120ACP + Nicotinamide-adenine-dinucleotide-phosphate in the cytosol. Enoyl-[acyl-carrier-protein] reductase (NADPH) (n-C12:0) (EC 2.3.1.86), encoded by NGO1666.
- H + Nicotinamide-adenine-dinucleotide-phosphate--reduced + trans-Dec-2-enoyl-acyl-carrier-protein -> Decanoyl-ACP-n-C100ACP + Nicotinamide-adenine-dinucleotide-phosphate in the cytosol. Enoyl-[acyl-carrier-protein] reductase (NADPH) (n-C10:0) (EC 2.3.1.86), encoded by NGO1666.
- trans-Dec-2-enoyl-acyl-carrier-protein <-> cis-dec-3-enoyl-acyl-carrier-protein-n-C101 in the cytosol. Trans-2-decenoyl-ACP isomerase, encoded by Orphan.
- cis-dec-3-enoyl-acyl-carrier-protein-n-C101 + H + Malonyl-acyl-carrier-protein -> 3-oxo-cis-dodec-5-enoyl-acyl-carrier-protein + acyl-carrier-protein + CO2 in the cytosol. 3-oxoacyl-[acyl-carrier-protein] synthase (n-C12:1) (EC 2.3.1.41), encoded by NGO1763.
- 3-oxo-cis-dodec-5-enoyl-acyl-carrier-protein + H + Nicotinamide-adenine-dinucleotide-phosphate--reduced -> R-3-hydroxy-cis-dodec-5-enoyl-acyl-carrier-protein + Nicotinamide-adenine-dinucleotide-phosphate in the cytosol. 3-oxoacyl-[acyl-carrier-protein] reductase (n-C12:1) (EC 1.1.1.100), encoded by NGO2163 or NGO2163.
- R-3-hydroxy-cis-dodec-5-enoyl-acyl-carrier-protein -> H2O + trans-3-cis-5-dodecenoyl-acyl-carrier-protein in the cytosol. 3-hydroxyacyl-[acyl-carrier-protein] dehydratase (n-C12:1) (EC 4.2.1.61), encoded by NGO1804.
- H + Nicotinamide-adenine-dinucleotide--reduced + trans-3-cis-5-dodecenoyl-acyl-carrier-protein -> cis-dodec-5-enoyl-acyl-carrier-protein-n-C121 + Nicotinamide-adenine-dinucleotide in the cytosol. Enoyl-[acyl-carrier-protein] reductase (NADH) (n-C12:1) (EC 1.3.1.9), encoded by NGO1666.
- cis-dodec-5-enoyl-acyl-carrier-protein-n-C121 + H + Malonyl-acyl-carrier-protein -> 3-oxo-cis-myristol-7-eoyl-acyl-carrier-protein + acyl-carrier-protein + CO2 in the cytosol. 3-oxoacyl-[acyl-carrier-protein] synthase (n-C14:1) (EC 2.3.1.41), encoded by NGO1763.
- 3-oxo-cis-myristol-7-eoyl-acyl-carrier-protein + H + Nicotinamide-adenine-dinucleotide-phosphate--reduced -> R-3-hydroxy-cis-myristol-7-eoyl-acyl-carrier-protein + Nicotinamide-adenine-dinucleotide-phosphate in the cytosol. 3-oxoacyl-[acyl-carrier-protein] reductase (n-C14:1) (EC 1.1.1.100), encoded by NGO2163 or NGO2163.
- R-3-hydroxy-cis-myristol-7-eoyl-acyl-carrier-protein -> H2O + trans-3-cis-7-myristoleoyl-acyl-carrier-protein in the cytosol. 3-hydroxyacyl-[acyl-carrier-protein] dehydratase (n-C14:1) (EC 4.2.1.61), encoded by NGO1804.
- H + Nicotinamide-adenine-dinucleotide--reduced + trans-3-cis-7-myristoleoyl-acyl-carrier-protein -> Nicotinamide-adenine-dinucleotide + cis-tetradec-7-enoyl-acyl-carrier-protein-n-C141 in the cytosol. Enoyl-[acyl-carrier-protein] reductase (NADH) (n-C14:1) (EC 1.3.1.9), encoded by NGO1666.
- H + Malonyl-acyl-carrier-protein + cis-tetradec-7-enoyl-acyl-carrier-protein-n-C141 -> 3-oxo-cis-palm-9-eoyl-acyl-carrier-protein + acyl-carrier-protein + CO2 in the cytosol. 3-oxoacyl-[acyl-carrier-protein] synthase (n-C16:1) (EC 2.3.1.41), encoded by NGO1763.
- 3-oxo-cis-palm-9-eoyl-acyl-carrier-protein + H + Nicotinamide-adenine-dinucleotide-phosphate--reduced -> R-3-hydroxy-cis-palm-9-eoyl-acyl-carrier-protein + Nicotinamide-adenine-dinucleotide-phosphate in the cytosol. 3-oxoacyl-[acyl-carrier-protein] reductase (n-C16:1) (EC 1.1.1.100), encoded by NGO2163 or NGO2163.
- R-3-hydroxy-cis-palm-9-eoyl-acyl-carrier-protein -> H2O + trans-3-cis-9-palmitoleoyl-acyl-carrier-protein in the cytosol. 3-hydroxyacyl-[acyl-carrier-protein] dehydratase (n-C16:1) (EC 4.2.1.61), encoded by NGO1804.
- H + Nicotinamide-adenine-dinucleotide--reduced + trans-3-cis-9-palmitoleoyl-acyl-carrier-protein -> cis-hexadec-9-enoyl-acyl-carrier-protein-n-C161 + Nicotinamide-adenine-dinucleotide in the cytosol. Enoyl-[acyl-carrier-protein] reductase (NADH) (n-C16:1) (EC 1.3.1.9), encoded by NGO1666.
- H + Nicotinamide-adenine-dinucleotide-phosphate--reduced + trans-3-cis-9-palmitoleoyl-acyl-carrier-protein -> cis-hexadec-9-enoyl-acyl-carrier-protein-n-C161 + Nicotinamide-adenine-dinucleotide-phosphate in the cytosol. Enoyl-[acyl-carrier-protein] reductase (NADPH) (n-C16:1) (EC 1.3.1.10), encoded by NGO1666.
- H + Nicotinamide-adenine-dinucleotide-phosphate--reduced + trans-3-cis-7-myristoleoyl-acyl-carrier-protein -> Nicotinamide-adenine-dinucleotide-phosphate + cis-tetradec-7-enoyl-acyl-carrier-protein-n-C141 in the cytosol. Enoyl-[acyl-carrier-protein] reductase (NADPH) (n-C14:1) (EC 1.3.1.10), encoded by NGO1666.
- H + Nicotinamide-adenine-dinucleotide-phosphate--reduced + trans-3-cis-5-dodecenoyl-acyl-carrier-protein -> cis-dodec-5-enoyl-acyl-carrier-protein-n-C121 + Nicotinamide-adenine-dinucleotide-phosphate in the cytosol. Enoyl-[acyl-carrier-protein] reductase (NADPH) (n-C12:1) (EC 1.3.1.10), encoded by NGO1666.
- H + Nicotinamide-adenine-dinucleotide-phosphate--reduced + trans-Oct-2-enoyl-acyl-carrier-protein -> Nicotinamide-adenine-dinucleotide-phosphate + Octanoyl-ACP-n-C80ACP in the cytosol. Enoyl-[acyl-carrier-protein] reductase (NADPH) (n-C8:0) (EC 2.3.1.86), encoded by NGO1666.
- H + Nicotinamide-adenine-dinucleotide-phosphate--reduced + trans-Hex-2-enoyl-acyl-carrier-protein -> Hexanoyl-ACP-n-C60ACP + Nicotinamide-adenine-dinucleotide-phosphate in the cytosol. Enoyl-[acyl-carrier-protein] reductase (NADPH) (n-C6:0) (EC 2.3.1.86), encoded by NGO1666.
- But-2-enoyl-acyl-carrier-protein + H + Nicotinamide-adenine-dinucleotide-phosphate--reduced -> Butyryl-ACP-n-C40ACP + Nicotinamide-adenine-dinucleotide-phosphate in the cytosol. Enoyl-[acyl-carrier-protein] reductase (NADPH) (n-C4:0) (EC 2.3.1.86), encoded by NGO1666.
- 2 D-Alanine + ATP <-> ADP + D-Alanyl-D-alanine + H + Phosphate in the cytosol. D-alanine-D-alanine ligase (reversible) (EC 6.3.2.4), encoded by NGO1531.
- D-Alanyl-D-alanine + ATP + UDP-N-acetylmuramoyl-L-alanyl-D-gamma-glutamyl-meso-2-6-diaminopimelate -> ADP + H + Phosphate + UDP-N-acetylmuramoyl-L-alanyl-D-glutamyl-meso-2-6-diaminopimeloyl-D-alanyl-D-alanine in the cytosol. UDP-N-acetylmuramoyl-L-alanyl-D-glutamyl-meso-2,6-diaminopimeloyl-D-alanyl-D-alanine synthetase (EC 6.3.2.10), encoded by NGO1539.
- Undecaprenyl-phosphate + UDP-N-acetylmuramoyl-L-alanyl-D-glutamyl-meso-2-6-diaminopimeloyl-D-alanyl-D-alanine -> Undecaprenyl-diphospho-N-acetylmuramoyl-L-alanyl-D-glutamyl-meso-2-6-diaminopimeloyl-D-alanyl-D-alanine + UMP in the cytosol. Phospho-N-acetylmuramoyl-pentapeptide-transferase (meso-2,6-diaminopimelate) (EC 2.7.8.13), encoded by NGO1537.
- UDP-N-acetyl-D-glucosamine + Undecaprenyl-diphospho-N-acetylmuramoyl-L-alanyl-D-glutamyl-meso-2-6-diaminopimeloyl-D-alanyl-D-alanine -> H + Undecaprenyl-diphospho-N-acetylmuramoyl-N-acetylglucosamine-L-ala-D-glu-meso-2-6-diaminopimeloyl-D-ala-D-ala + UDP in the cytosol. UDP-N-acetylglucosamine-N-acetylmuramyl-(pentapeptide)pyrophosphoryl-undecaprenol N-acetylglucosamine transferase (EC 2.4.1.227), encoded by NGO1533.
- H + Nicotinamide-adenine-dinucleotide--reduced + trans-3-cis-7-vacceoyl-acyl-carrier-protein -> Nicotinamide-adenine-dinucleotide + cis-octadec-7-enoyl-acyl-carrier-protein-n-C181 in the cytosol. Enoyl-[acyl-carrier-protein] reductase (NADH) (n-C18:1) (EC 1.3.1.9), encoded by NGO1666.
- H + Nicotinamide-adenine-dinucleotide-phosphate--reduced + trans-3-cis-7-vacceoyl-acyl-carrier-protein -> Nicotinamide-adenine-dinucleotide-phosphate + cis-octadec-7-enoyl-acyl-carrier-protein-n-C181 in the cytosol. Enoyl-[acyl-carrier-protein] reductase (NADPH) (n-C18:1) (EC 1.3.1.10), encoded by NGO1666.
- Acetyl-CoA + D-Glucosamine-1-phosphate -> N-Acetyl-D-glucosamine-1-phosphate + Coenzyme-A + H in the cytosol. Glucosamine-1-phosphate N-acetyltransferase (EC 2.3.1.157, 2.3.1.4), encoded by NGO2053 or NGO0105.
- N-Acetyl-D-glucosamine-1-phosphate + H + UTP -> Diphosphate + UDP-N-acetyl-D-glucosamine in the cytosol. UDP-N-acetylglucosamine diphosphorylase (EC 2.7.7.23), encoded by NGO2053.
- UDP-N-acetyl-D-glucosamine + Undecaprenyl-phosphate -> UMP + Undecaprenyl-diphospho-N-acetyl-glucosamine in the cytosol. UDP-N-acetylglucosamine:undecaprenylphosphate N-acetylglucosamine -1-phosphate transferase, encoded by NGO1537.
- Phosphoenolpyruvate + UDP-N-acetyl-D-glucosamine -> Phosphate + UDP-N-acetyl-3-O-1-carboxyvinyl-D-glucosamine in the cytosol. UDP-N-acetylglucosamine 1-carboxyvinyltransferase (EC 2.5.1.7), encoded by NGO1918.
- 1e-07 Flavin-adenine-dinucleotide-oxidized + H + Nicotinamide-adenine-dinucleotide-phosphate--reduced + UDP-N-acetyl-3-O-1-carboxyvinyl-D-glucosamine -> Nicotinamide-adenine-dinucleotide-phosphate + UDP-N-acetylmuramate in the cytosol. UDP-N-acetylenolpyruvoylglucosamine reductase (EC 1.3.1.98), encoded by NGO0394.
- L-Alanine + ATP + UDP-N-acetylmuramate -> ADP + H + Phosphate + UDP-N-acetylmuramoyl-L-alanine in the cytosol. UDP-N-acetylmuramoyl-L-alanine synthetase (EC 6.3.2.8), encoded by NGO1532.
- ATP + D-Glutamate + UDP-N-acetylmuramoyl-L-alanine -> ADP + H + Phosphate + UDP-N-acetylmuramoyl-L-alanyl-D-glutamate in the cytosol. UDP-N-acetylmuramoyl-L-alanyl-D-glutamate synthetase (EC 6.3.2.9), encoded by NGO1535.
- meso-2-6-Diaminoheptanedioate + ATP + UDP-N-acetylmuramoyl-L-alanyl-D-glutamate -> ADP + H + Phosphate + UDP-N-acetylmuramoyl-L-alanyl-D-gamma-glutamyl-meso-2-6-diaminopimelate in the cytosol. UDP-N-acetylmuramoyl-L-alanyl-D-glutamyl-meso-2,6-diaminopimelate synthetase (EC 6.3.2.13), encoded by NGO1541.
- ATP [cytosol] + Coenzyme-A [cytosol] + Decanoate-n-C100 [periplasm] + H [periplasm] -> AMP [cytosol] + Decanoyl-CoA-n-C100CoA [cytosol] + H [cytosol] + Diphosphate [cytosol]. Fatty-acid-CoA ligase (decanoate transport via vectoral Co-A coupling), encoded by NGO0530 or NGO1213.
- ATP [cytosol] + Coenzyme-A [cytosol] + Dodecanoate-n-C120 [periplasm] + H [periplasm] -> AMP [cytosol] + Dodecanoyl-CoA-n-C120CoA [cytosol] + H [cytosol] + Diphosphate [cytosol]. Fatty-acid-CoA ligase (dodecanoate transport via vectoral Co-A coupling), encoded by NGO0530 or NGO1213.
- ATP [cytosol] + Coenzyme-A [cytosol] + H [periplasm] + tetradecanoate-n-C140 [periplasm] -> AMP [cytosol] + H [cytosol] + Diphosphate [cytosol] + Tetradecanoyl-CoA-n-C140CoA [cytosol]. Fatty-acid-CoA ligase (tetradecanoate transport via vectoral Co-A coupling), encoded by NGO0530 or NGO1213.
- ATP [cytosol] + Coenzyme-A [cytosol] + H [periplasm] + tetradecenoate-n-C141 [periplasm] -> AMP [cytosol] + H [cytosol] + Diphosphate [cytosol] + Tetradecenoyl-CoA-n-C141CoA [cytosol]. Fatty-acid-CoA ligase (tetradecenoate transport via vectoral Co-A coupling), encoded by NGO0530 or NGO1213.
- ATP [cytosol] + Coenzyme-A [cytosol] + H [periplasm] + Hexadecanoate-n-C160 [periplasm] -> AMP [cytosol] + H [cytosol] + Palmitoyl-CoA-n-C160CoA [cytosol] + Diphosphate [cytosol]. Fatty-acid-CoA ligase (hexadecanoate transport via vectoral Co-A coupling), encoded by NGO0530 or NGO1213.
- ATP [cytosol] + Coenzyme-A [cytosol] + H [periplasm] + Hexadecenoate-n-C161 [periplasm] -> AMP [cytosol] + H [cytosol] + Hexadecenoyl-CoA-n-C161CoA [cytosol] + Diphosphate [cytosol]. Fatty-acid-CoA ligase (hexadecenoate transport via vectoral Co-A coupling), encoded by NGO0530 or NGO1213.
- ATP [cytosol] + Coenzyme-A [cytosol] + H [periplasm] + octadecanoate-n-C180 [periplasm] -> AMP [cytosol] + H [cytosol] + Diphosphate [cytosol] + Stearoyl-CoA-n-C180CoA [cytosol]. Fatty-acid-CoA ligase (octadecanoate transport via vectoral Co-A coupling), encoded by NGO0530 or NGO1213.
- ATP [cytosol] + Coenzyme-A [cytosol] + H [periplasm] + octadecenoate-n-C181 [periplasm] -> AMP [cytosol] + H [cytosol] + Octadecenoyl-CoA-n-C181CoA [cytosol] + Diphosphate [cytosol]. Fatty-acid-CoA ligase (octadecenoate transport via vectoral Co-A coupling), encoded by NGO0530 or NGO1213.
- ATP [cytosol] + Coenzyme-A [cytosol] + H [periplasm] + Hexanoate-n-C60 [periplasm] -> AMP [cytosol] + H [cytosol] + Hexanoyl-CoA-n-C60CoA [cytosol] + Diphosphate [cytosol]. Fatty-acid-CoA ligase (hexanoate transport via vectoral Co-A coupling), encoded by NGO0530 or NGO1213.
- ATP [cytosol] + Coenzyme-A [cytosol] + H [periplasm] + octanoate-n-C80 [periplasm] -> AMP [cytosol] + H [cytosol] + Octanoyl-CoA-n-C80CoA [cytosol] + Diphosphate [cytosol]. Fatty-acid-CoA ligase (octanoate transport via vectoral Co-A coupling), encoded by NGO0530 or NGO1213.
- dTTP + D-Glucose-1-phosphate + H -> dTDPglucose + Diphosphate in the cytosol. Glucose-1-phosphate thymidylyltransferase (EC 2.7.7.24), encoded by NGO1898.
- dTDPglucose -> dTDP-4-dehydro-6-deoxy-D-glucose + H2O in the cytosol. DTDPglucose 4,6-dehydratase (EC 4.2.1.46), encoded by NGO1897.
- dTDP-4-dehydro-6-deoxy-D-glucose -> dTDP-4-dehydro-6-deoxy-L-mannose in the cytosol. DTDP-4-dehydrorhamnose 3,5-epimerase (EC 5.1.3.13), encoded by NGO10165.
- dTDP-4-dehydro-6-deoxy-L-mannose + H + Nicotinamide-adenine-dinucleotide-phosphate--reduced -> dTDP-L-rhamnose + Nicotinamide-adenine-dinucleotide-phosphate in the cytosol. DTDP-4-dehydrorhamnose reductase (EC 1.1.1.133), encoded by NGO0332.
- D-Glucose-1-phosphate + H + UTP -> Diphosphate + UDPglucose in the cytosol. UTP-glucose-1-phosphate uridylyltransferase (irreversible) (EC 2.7.7.64, 2.7.7.9), encoded by NGO0220.
- D-Fructose-6-phosphate + L-Glutamine -> D-Glucosamine-6-phosphate + L-Glutamate in the cytosol. Glutamine-fructose-6-phosphate transaminase (EC 2.6.1.16), encoded by NGO2045.
- D-Glucosamine-1-phosphate <-> D-Glucosamine-6-phosphate in the cytosol. Phosphoglucosamine mutase (EC 5.4.2.10), encoded by NGO1341.
- D-Glutamate <-> L-Glutamate in the cytosol. Glutamate racemase (EC 5.1.1.3), encoded by NGO1500.
- H2O + 1D-myo-Inositol-1-phosphate -> myo-Inositol + Phosphate in the cytosol. Myo-inositol 1-phosphatase (EC 3.1.3.25), encoded by NGO2161 or NGO0671.
- H2O + Undecaprenyl-diphosphate -> H + Phosphate + Undecaprenyl-phosphate in the cytosol. Undecaprenyl-diphosphatase, encoded by NGO1547.
- H2O + Undecaprenyl-diphosphate -> H + Phosphate + Undecaprenyl-phosphate in the periplasm. Undecaprenyl-diphosphatase, encoded by NGO1547.
- GDP-D-mannose + H2O <-> GMP + 2 H + D-Mannose-1-phosphate in the cytosol. GDP-mannose phyrophosphatase (EC 3.6.1.-, 3.6.1.21), encoded by Orphan.
- GDP + H + D-Mannose-1-phosphate -> GDP-D-mannose + Phosphate in the cytosol. Mannose-1-phosphate guanylyltransferase (GDP) (EC 2.7.7.22), encoded by NGO0060.